Aminosugar metabolism in Escherichia coli O111 H8 str CVM9602
Subsystem of AGORA2 Escherichia coli O111 H8 str CVM9602, a genome-scale metabolic model of Escherichia coli O111 H8 str CVM9602, version 2.01. It holds 13 reactions and 12 genes.

reaction | equation | compartment | EC | gene rule | PMID
N-Acetylneuraminate lyase | N-acetylneuraminate -> N-acetyl-D-mannosamine + Pyruvate | cytosol | 4.1.3.3 | BC49_RS20615 | -
N-Acetyl-D-Mannosamine Kinase | N-acetyl-D-mannosamine + ATP -> N-acetyl-D-mannosamine 6-phosphate(2-) + ADP + H+ | cytosol | 2.7.1.60 | BC49_RS20630 | -
N-acetylmannosamine 6-phosphate epimerase | N-acetyl-D-mannosamine 6-phosphate(2-) <-> N-acetyl-D-glucosamine 6-phosphate(2-) | cytosol | 5.1.3.9 | BC49_RS20625 | -
N-Acetylglucosamine-6-Phosphate Deacetylase | N-acetyl-D-glucosamine 6-phosphate(2-) + H2O -> Acetate + D-Glucosamine 6-phosphate | cytosol | 3.5.1.25 | BC49_RS05825 | -
Glucosamine-6-Phosphate Deaminase | D-Glucosamine 6-phosphate + H2O -> D-Fructose 6-phosphate + Ammonium | cytosol | 3.5.99.6 | BC49_RS05830 | -
Glutamine-Fructose-6-Phosphate Transaminase | D-Fructose 6-phosphate + L-glutamine -> D-Glucosamine 6-phosphate + L-glutamate | cytosol | 2.6.1.16 | 1165942.3.4318.peg | -
UDP-N-acetyl-D-glucosamine 2-epimerase (Hydrolysis) | H2O + UDP-N-acetyl-alpha-D-glucosamine(2-) <-> N-acetyl-D-mannosamine + H+ + UDP | cytosol | 3.2.1.183, 5.1.3.14, 5.1.3.7 | BC49_RS17835 | -
UDP-N-Acetylglucosamine Diphosphorylase | N-Acetyl-D-glucosamine 1-phosphate + H+ + UTP -> Diphosphate + UDP-N-acetyl-alpha-D-glucosamine(2-) | cytosol | 2.7.7.23 | 1165942.3.4319_5_4.peg | -
UDP-N-acetylglucosamine 2-epimerase | UDP-N-acetyl-alpha-D-glucosamine(2-) <-> UDP-N-acetyl-D-mannosamine | cytosol | 5.1.3.14 | BC49_RS17835 | -
UDP-N-acetyl-D-mannosamine oxidoreductase | H2O + 2 NAD+ + UDP-N-acetyl-D-mannosamine -> 3 H+ + 2 NADH + UDP-N-acetyl-D-mannosaminouronate | cytosol | 1.1.1.336 | BC49_RS17840 | -
UDP-N-Acetylglucosamine 4-Epimerase | UDP-N-acetyl-alpha-D-glucosamine(2-) <-> UDP-N-acetyl-D-galactosamine(2-) | cytosol | 5.1.3.7 | BC49_RS03570 or BC49_RS03570 | -
UDP-N-acetylglucosamine acyltransferase | (R)-3-Hydroxytetradecanoyl-[acyl-carrier protein] + UDP-N-acetyl-alpha-D-glucosamine(2-) <-> acyl carrier protein + UDP-3-O-(3-hydroxytetradecanoyl)-N-acetylglucosamine | cytosol | 2.3.1.129 | BC49_RS23620 | -
UDP-N-acetylglucosamine 1-carboxyvinyltransferase (EC 2.5.1.7) | Phosphoenolpyruvate + UDP-N-acetyl-alpha-D-glucosamine(2-) <-> phosphate + UDP-N-acetyl-3-O-(1-carboxyvinyl)-D-glucosamine | cytosol | 2.5.1.7 | BC49_RS20760 | -

Genes: BC49_RS20615, BC49_RS05825, BC49_RS20625, BC49_RS20630, BC49_RS05830, 1165942.3.4318.peg, BC49_RS17840, BC49_RS17835, BC49_RS03570, BC49_RS23620, BC49_RS20760, 1165942.3.4319_5_4.peg